Fructose and mannose metabolism in an organism or community that the file does not name
Subsystem of tmpcompute (MatheusAmorim7/archivesforfastcore), a genome-scale metabolic model of an organism or community that the file does not name. It holds 6 reactions.
The model file names no subsystems; reactions are grouped by the subsystem or pathway that their identifiers have in BiGG, VMH, KEGG or MetaCyc, so a group may be only a fragment of its pathway.

1. Glycolysis / Glyconeogenesis EC:2.7.1.1 (r0357)
   Fructose(c) + ITP(c) → Fructose-6P(c) + IDP(c)  (cyto)

2. UTP:D-fructose-6-phosphate 1-phosphotransferase EC:2.7.1.11 (r0191)
   UTP(c) + Fructose-6P(c) → UDP(c) + Fructose-1,6PP(c)  (cyto)

3. Glycolysis / Glyconeogenesis EC:2.7.1.1 (r0358)
   Fructose(c) + dATP(c) → Fructose-6P(c) + dADP(c)  (cyto)

4. Glycolysis / Glyconeogenesis EC:2.7.1.1 (r0360)
   Mannose(c) + ITP(c) → Mannose-6P(c) + IDP(c)  (cyto)

5. Glycolysis / Glyconeogenesis EC:2.7.1.1 (r0361)
   Mannose(c) + dATP(c) → Mannose-6P(c) + dADP(c)  (cyto)

6. r0612
   ATP(p) + (R)-5-Phosphomevalonate(p) ⇌ ADP(p) + (R)-5-Diphosphomevalonate(p)  (peroxy)